1262799.0 (lanl/friendlyNets): Fatty acid biosynthesis
Organism: Clostridium sp. CAG:354
31 reactions and 12 genes.
The model file names no subsystems; reactions are grouped by the subsystem or pathway that their identifiers have in BiGG, VMH, KEGG or MetaCyc, so a group may be only a fragment of its pathway.

1. (3R)-3-Hydroxybutanoyl-[acyl-carrier-protein] hydro-lyase (rxn05334_c0), EC 2.3.1.85, 2.3.1.86, 4.2.1.58
   (R)-3-Hydroxyoctanoyl-[acyl-carrier protein] ⇌ (2E)-Octenoyl-[acp] + H2O  (cytosol)
   Genes: CDE10851.1

2. Octanoyl-[acyl-carrier protein]:malonyl-CoA C-acyltransferase(decarboxylating, oxoacyl- and enoyl-reducing) (rxn05325_c0), EC 1.3.1.9, 2.3.1.86
   NADH + H+ + (2E)-Octenoyl-[acp] → Octanoyl-ACP + NAD  (cytosol)
   Genes: CDE10634.1

3. Octanoyl-[acyl-carrier protein]:malonyl-[acyl-carrier-protein] C-acyltransferase (decarboxylating) (rxn05343_c0), EC 2.3.1.179, 2.3.1.180, 2.3.1.41
   Octanoyl-ACP + Malonyl-acyl-carrierprotein- → CO2 + 3-oxodecanoyl-acp + ACP  (cytosol)
   Genes: CDE10849.1

4. (3R)-3-Hydroxydecanoyl-[acyl-carrier-protein]:NADP+ oxidoreductase (rxn05338_c0), EC 1.1.1.100, 2.3.1.85, 2.3.1.86
   (R)-3-Hydroxydecanoyl-[acyl-carrier protein] + NADP ⇌ 3-oxodecanoyl-acp + NADPH + H+  (cytosol)
   Genes: CDE10848.1

5. Malonyl-CoA:[acyl-carrier-protein] S-malonyltransferase (rxn05465_c0), EC 2.3.1.39, 2.3.1.85, 2.3.1.86
   H+ + Malonyl-CoA + ACP ⇌ CoA + Malonyl-acyl-carrierprotein-  (cytosol)
   Genes: CDE10847.1 or CDE10473.1

6. butyryl-[acyl-carrier protein]:malonyl-[acyl-carrier-protein] C-acyltransferase (decarboxylating) (rxn05346_c0), EC 2.3.1.179, 2.3.1.180, 2.3.1.41
   Butyryl-ACP + Malonyl-acyl-carrierprotein- → CO2 + 3-Oxohexanoyl-[acp] + ACP  (cytosol)
   Genes: CDE10849.1

7. (3R)-3-Hydroxyhexanoyl-[acyl-carrier-protein]:NADP+ oxidoreductase (rxn05337_c0), EC 1.1.1.100, 2.3.1.85, 2.3.1.86
   D-3-Hydroxyhexanoyl-[acp] + NADP ⇌ NADPH + 3-Oxohexanoyl-[acp]  (cytosol)
   Genes: CDE10848.1

8. acetyl-CoA:[acyl-carrier-protein] S-acetyltransferase (rxn05349_c0), EC 2.3.1.179, 2.3.1.180, 2.3.1.38
   Acetyl-CoA + ACP ⇌ CoA + Acetyl-ACP  (cytosol)
   Genes: CDE10473.1

9. Acyl-[acyl-carrier-protein]:malonyl-[acyl-carrier-protein] C-acyltransferase (decarboxylating) (rxn05347_c0), EC 2.3.1.179, 2.3.1.180, 2.3.1.41
   Acetyl-ACP + Malonyl-acyl-carrierprotein- → CO2 + Acetoacetyl-ACP + ACP  (cytosol)
   Genes: CDE10849.1

10. (3R)-3-Hydroxybutanoyl-[acyl-carrier protein]:NADP+ oxidoreductase (rxn05339_c0), EC 1.1.1.100, 2.3.1.85, 2.3.1.86
   NADP + (R)-3-Hydroxybutanoyl-[acyl-carrier protein] ⇌ NADPH + Acetoacetyl-ACP  (cytosol)
   Genes: CDE10848.1

11. hexanoyl-[acyl-carrier protein]:malonyl-[acyl-carrier-protein] C-acyltransferase (decarboxylating) (rxn05350_c0), EC 2.3.1.179, 2.3.1.180, 2.3.1.41
   Hexanoyl-ACP + H+ + Malonyl-acyl-carrierprotein- → 3-oxooctanoyl-acp + CO2 + ACP  (cytosol)
   Genes: CDE10849.1

12. (3R)-3-Hydroxyoctanoyl-[acyl-carrier-protein]:NADP+ oxidoreductase (rxn05341_c0), EC 1.1.1.100, 2.3.1.85, 2.3.1.86
   NADP + (R)-3-Hydroxyoctanoyl-[acyl-carrier protein] ⇌ NADPH + H+ + 3-oxooctanoyl-acp  (cytosol)
   Genes: CDE10848.1

13. FabH (rxn08766_c0), EC 2.3.1.180
   Acetyl-CoA + Malonyl-acyl-carrierprotein- → Acetoacetyl-ACP + CoA + CO2  (cytosol)
   Genes: CDE10846.1

14. Decanoyl-[acyl-carrier protein]:malonyl-[acyl-carrier-protein] C-acyltransferase (decarboxylating) (rxn05348_c0), EC 2.3.1.179, 2.3.1.180, 2.3.1.41
   Decanoyl-ACP + Malonyl-acyl-carrierprotein- → 3-oxododecanoyl-acp + CO2 + ACP  (cytosol)
   Genes: CDE10849.1

15. (3R)-3-Hydroxydodecanoyl-[acyl-carrier-protein]:NADP+ oxidoreductase (rxn05340_c0), EC 1.1.1.100, 2.3.1.85, 2.3.1.86
   D-3-Hydroxydodecanoyl-[acp] + NADP ⇌ NADPH + 3-oxododecanoyl-acp  (cytosol)
   Genes: CDE10848.1

16. dodecanoyl-[acyl-carrier-protein]:malonyl-[acyl-carrier-protein] C-acyltransferase (decarboxylating) (rxn05345_c0), EC 2.3.1.179, 2.3.1.180, 2.3.1.41
   Dodecanoyl-ACP + Malonyl-acyl-carrierprotein- → 3-oxotetradecanoyl-acp + CO2 + ACP  (cytosol)
   Genes: CDE10849.1

17. (3R)-3-Hydroxytetradecanoyl-[acyl-carrier-protein]:NADP+ oxidoreductase (rxn05342_c0), EC 1.1.1.100, 2.3.1.85, 2.3.1.86
   NADP + HMA ⇌ NADPH + 3-oxotetradecanoyl-acp  (cytosol)
   Genes: CDE10848.1

18. Tetradecanoyl-[acyl-carrier protein]:malonyl-[acyl-carrier-protein] C-acyltransferase (decarboxylating) (rxn05344_c0), EC 2.3.1.179, 2.3.1.180, 2.3.1.41
   Myristoyl-ACP + Malonyl-acyl-carrierprotein- → CO2 + 3-oxohexadecanoyl-acp + ACP  (cytosol)
   Genes: CDE10849.1

19. (3R)-3-Hydroxypalmitoyl-[acyl-carrier-protein]:NADP+ oxidoreductase (rxn05336_c0), EC 1.1.1.100, 2.3.1.85, 2.3.1.86
   R-3-hydroxypalmitoyl-acyl-carrierprotein- + NADP ⇌ 3-oxohexadecanoyl-acp + NADPH  (cytosol)
   Genes: CDE10848.1

20. (3R)-3-Hydroxybutanoyl-[acyl-carrier-protein] hydro-lyase (rxn05329_c0), EC 4.2.1.58
   (R)-3-Hydroxybutanoyl-[acyl-carrier protein] ⇌ But-2-enoyl-[acyl-carrier protein] + H2O  (cytosol)
   Genes: CDE10851.1

21. Butyryl-[acyl-carrier protein]:malonyl-CoA C-acyltransferase(decarboxylating, oxoacyl- and enoyl-reducing) (rxn05322_c0), EC 1.3.1.9, 2.3.1.86
   NADH + 2 H+ + But-2-enoyl-[acyl-carrier protein] → NAD + Butyryl-ACP  (cytosol)
   Genes: CDE10634.1

22. (3R)-3-Hydroxypalmitoyl-[acyl-carrier-protein] hydro-lyase (rxn05335_c0), EC 2.3.1.85, 2.3.1.86, 4.2.1.59
   HMA ⇌ (2E)-Tetradecenoyl-[acp] + H2O  (cytosol)
   Genes: CDE10851.1

23. Tetradecanoyl-[acyl-carrier protein]:malonyl-CoA C-acyltransferase(decarboxylating, oxoacyl- and enoyl-reducing) (rxn05323_c0), EC 1.3.1.9, 2.3.1.86
   NADH + 2 H+ + (2E)-Tetradecenoyl-[acp] → NAD + Myristoyl-ACP  (cytosol)
   Genes: CDE10634.1

24. Decanoyl-[acyl-carrier protein]:malonyl-CoA C-acyltransferase(decarboxylating, oxoacyl- and enoyl-reducing) (rxn05327_c0), EC 1.3.1.9, 2.3.1.86
   (2E)-Decenoyl-[acp] + NADH + 2 H+ → NAD + Decanoyl-ACP  (cytosol)
   Genes: CDE10634.1

25. (3R)-3-Hydroxybutanoyl-[acyl-carrier-protein] hydro-lyase (rxn05330_c0), EC 2.3.1.85, 2.3.1.86, 4.2.1.58
   D-3-Hydroxyhexanoyl-[acp] ⇌ (2E)-Hexenoyl-[acp] + H2O  (cytosol)
   Genes: CDE10851.1

26. Hexanoyl-[acyl-carrier protein]:malonyl-CoA C-acyltransferase(decarboxylating, oxoacyl- and enoyl-reducing) (rxn05326_c0), EC 1.3.1.9, 2.3.1.86
   NADH + H+ + (2E)-Hexenoyl-[acp] → NAD + Hexanoyl-ACP  (cytosol)
   Genes: CDE10634.1

27. Palmitate:CoA ligase (AMP-forming) (rxn00947_c0), EC 6.2.1.3
   Palmitate + ATP + CoA → Palmitoyl-CoA + PPi + AMP + H+  (cytosol)
   Genes: CDE09832.1 or CDE10169.1 or CDE09954.1

28. (3R)-3-Hydroxybutanoyl-[acyl-carrier-protein] hydro-lyase (rxn05331_c0), EC 2.3.1.85, 2.3.1.86, 4.2.1.58
   D-3-Hydroxydodecanoyl-[acp] ⇌ H2O + (2E)-Dodecenoyl-[acp]  (cytosol)
   Genes: CDE10851.1

29. Dodecanoyl-[acyl-carrier protein]:malonyl-CoA C-acyltransferase(decarboxylating, oxoacyl- and enoyl-reducing) (rxn05324_c0), EC 1.3.1.9, 2.3.1.86
   (2E)-Dodecenoyl-[acp] + NADH + 2 H+ → Dodecanoyl-ACP + NAD  (cytosol)
   Genes: CDE10634.1

30. Acetyl-CoA:carbon-dioxide ligase (ADP-forming) (rxn00533_c0), EC 6.4.1.2
   ATP + Acetyl-CoA + H2CO3 → ADP + Phosphate + H+ + Malonyl-CoA  (cytosol)
   Genes: CDE10633.1 or CDE10632.1

31. Hexadecanoyl-[acyl-carrier protein]:malonyl-CoA C-acyltransferase(decarboxylating, oxoacyl- and enoyl-reducing) (rxn05328_c0), EC 1.3.1.9, 2.3.1.86
   (2E)-Hexadecenoyl-[acp] + NADH + H+ → NAD + hexadecanoyl-acp  (cytosol)
   Genes: CDE10634.1